A KEGG organism pathway
Organism: Alkalicella caledoniensis (Prokaryotes > Bacteria > Clostridia > Alkalicella)
Genes are placed on KEGG's reference pathway by orthology. The organism may not use every step.

## Reaction sequence 1
1) IMP => Xanthosine 5'-phosphate. IMP + NAD+ + H2O <=> Xanthosine 5'-phosphate + NADH + H+ (R01130, EC 1.1.1.205). Catalysed by IMP dehydrogenase: guaB (HYG86_09370).
2) Xanthosine 5'-phosphate => GMP. ATP + Xanthosine 5'-phosphate + Ammonia <=> AMP + Diphosphate + GMP (R01230, EC 6.3.5.2). Catalysed by GMP synthase (glutamine-hydrolysing): guaA (HYG86_10875). Alternatively: ATP + Xanthosine 5'-phosphate + L-Glutamine + H2O <=> AMP + Diphosphate + GMP + L-Glutamate (R01231, EC 6.3.5.2). Catalysed by GMP synthase (glutamine-hydrolysing): guaA.
3) GMP <=> GDP. ATP + GMP <=> ADP + GDP (R00332, EC 2.7.4.8). Catalysed by guanylate kinase: gmk (HYG86_16955).
4) GDP <=> GTP. ATP + GDP <=> ADP + GTP (R00330, EC 2.7.4.6). Catalysed by nucleoside-diphosphate kinase: ndk (HYG86_01140).

## Reaction sequence 2
1) UMP <=> UDP. ATP + UMP <=> ADP + UDP (R00158, EC 2.7.4.22). Catalysed by uridylate kinase: HYG86_17545.
2) UDP <=> UTP. ATP + UDP <=> ADP + UTP (R00156, EC 2.7.4.6). Catalysed by nucleoside-diphosphate kinase: ndk.
3) UTP => CTP. ATP + UTP + Ammonia <=> ADP + Orthophosphate + CTP (R00571, EC 6.3.4.2). Catalysed by CTP synthase: HYG86_10325. Alternatively: ATP + UTP + L-Glutamine + H2O <=> ADP + Orthophosphate + CTP + L-Glutamate (R00573, EC 6.3.4.2). Catalysed by CTP synthase: HYG86_10325.
4) CTP <=> CDP. ATP + CDP <=> ADP + CTP (R00570, EC 2.7.4.6). Catalysed by nucleoside-diphosphate kinase: ndk.

## Reaction sequence 3
1) IMP => N6-(1,2-Dicarboxyethyl)-AMP. GTP + IMP + L-Aspartate <=> GDP + Orthophosphate + N6-(1,2-Dicarboxyethyl)-AMP (R01135, EC 6.3.4.4). Catalysed by adenylosuccinate synthase: HYG86_09760.
2) N6-(1,2-Dicarboxyethyl)-AMP => AMP. N6-(1,2-Dicarboxyethyl)-AMP <=> Fumarate + AMP (R01083, EC 4.3.2.2). Catalysed by adenylosuccinate lyase: HYG86_10970.
3) AMP <=> ADP. ATP + AMP <=> 2 ADP (R00127, EC 2.7.4.3). Catalysed by adenylate kinase: HYG86_08200.
4) ADP <=> ATP. ATP + NDP <=> ADP + Nucleoside triphosphate (R00331, EC 2.7.4.6). Catalysed by nucleoside-diphosphate kinase: ndk.

## Reaction sequence 4
1) ADP => dADP. dADP + Thioredoxin disulfide + H2O <=> Thioredoxin + ADP (R02017, EC 1.17.4.1). Catalysed by ribonucleoside-diphosphate reductase alpha chain: HYG86_08905.
2) dADP <=> dATP. ATP + dADP <=> ADP + dATP (R01137, EC 2.7.4.6). Catalysed by nucleoside-diphosphate kinase: ndk.
3) New starting compound: GDP => dGDP. dGDP + Thioredoxin disulfide + H2O <=> GDP + Thioredoxin (R02019, EC 1.17.4.1). Catalysed by ribonucleoside-diphosphate reductase alpha chain: HYG86_08905.
4) dGDP <=> dGTP. ATP + dGDP <=> ADP + dGTP (R01857, EC 2.7.4.6). Catalysed by nucleoside-diphosphate kinase: ndk.
5) New starting compound: CDP => dCDP. dCDP + Thioredoxin disulfide + H2O <=> Thioredoxin + CDP (R02024, EC 1.17.4.1). Catalysed by ribonucleoside-diphosphate reductase alpha chain: HYG86_08905.
6) dCDP <=> dCTP. ATP + dCDP <=> ADP + dCTP (R02326, EC 2.7.4.6). Catalysed by nucleoside-diphosphate kinase: ndk.
7) New starting compound: UDP <=> dUDP. dUDP + Thioredoxin disulfide + H2O <=> Thioredoxin + UDP (R02018, EC 1.17.4.1). Catalysed by ribonucleoside-diphosphate reductase alpha chain: HYG86_08905.
8) dUDP <=> dUTP. ATP + dUDP <=> ADP + dUTP (R02331, EC 2.7.4.6). Catalysed by nucleoside-diphosphate kinase: ndk.

## Reaction sequence 5 (genes listed for only part of it)
1) UDP <=> dUDP. Reaction R02018 (HYG86_08905), as in step 7 of reaction sequence 4.
2) dUDP <=> dUTP. Reaction R02331 (ndk), as in step 8 of reaction sequence 4.
3) dUTP => dUMP. Reaction R02100. No gene is listed for this step.
4) dUMP => dTMP. 5,10-Methylenetetrahydrofolate + dUMP + NADPH + H+ <=> Tetrahydrofolate + dTMP + NADP+ (R06613, EC 2.1.1.148). Catalysed by thymidylate synthase (FAD): HYG86_08425.
5) dTMP => dTDP. ATP + dTMP <=> ADP + dTDP (R02094, EC 2.7.4.9). Catalysed by dTMP kinase: tmk (HYG86_09030).
6) dTDP <=> dTTP. ATP + dTDP <=> ADP + dTTP (R02093, EC 2.7.4.6). Catalysed by nucleoside-diphosphate kinase: ndk.

## Reaction sequence 6 (genes listed for only part of it)
1) AMP => IMP. Reaction R00181. No gene is listed for this step.
2) IMP => Inosine. IMP + H2O <=> Inosine + Orthophosphate (R01126, EC 3.1.3.5). Catalysed by 5'/3'-nucleotidase: surE (HYG86_01070).
3) From the substrate of step 1: AMP => Adenosine. AMP + H2O <=> Adenosine + Orthophosphate (R00183, EC 3.1.3.5). Catalysed by 5'/3'-nucleotidase: surE.
4) Adenosine => Inosine. Adenosine + H2O <=> Inosine + Ammonia (R01560, EC 3.5.4.4). Catalysed by purine-nucleoside/S-methyl-5'-thioadenosine phosphorylase / adenosine deaminase: HYG86_10690.
5) Inosine <=> Hypoxanthine. Inosine + Orthophosphate <=> Hypoxanthine + alpha-D-Ribose 1-phosphate (R01863, EC 2.4.2.1). Catalysed by purine-nucleoside phosphorylase: HYG86_16160, HYG86_16165; purine-nucleoside phosphorylase: deoD (HYG86_11780); purine-nucleoside/S-methyl-5'-thioadenosine phosphorylase / adenosine deaminase: HYG86_10690.
6) Hypoxanthine => Xanthine. Reaction R01768 or R01769. No gene is listed for this step.
7) Xanthine => Urate. Reaction R02103 or R02107. No gene is listed for this step.

## Reaction sequence 7 (genes listed for only part of it)
1) GMP => Guanosine. GMP + H2O <=> Guanosine + Orthophosphate (R01227, EC 3.1.3.5). Catalysed by 5'/3'-nucleotidase: surE.
2) Guanosine <=> Guanine. Guanosine + Orthophosphate <=> Guanine + alpha-D-Ribose 1-phosphate (R02147, EC 2.4.2.1). Catalysed by purine-nucleoside phosphorylase: HYG86_16160, HYG86_16165; purine-nucleoside phosphorylase: deoD; purine-nucleoside/S-methyl-5'-thioadenosine phosphorylase / adenosine deaminase: HYG86_10690.
3) Guanine => Xanthine. Reaction R01676. No gene is listed for this step.
4) Xanthine => Urate. Reaction R02103 or R02107. No gene is listed for this step.

## Further reactions
* Adenine <=> AMP. AMP + Diphosphate <=> Adenine + 5-Phospho-alpha-D-ribose 1-diphosphate (R00190, EC 2.4.2.7). Catalysed by adenine phosphoribosyltransferase: HYG86_13730.
* Hypoxanthine => IMP. IMP + Diphosphate <=> Hypoxanthine + 5-Phospho-alpha-D-ribose 1-diphosphate (R01132, EC 2.4.2.8). Catalysed by hypoxanthine phosphoribosyltransferase: hpt (HYG86_08745).
* dGTP => Deoxyguanosine. dGTP + H2O <=> Deoxyguanosine + Triphosphate (R01856, EC 3.1.5.1). Catalysed by dGTPase: HYG86_16340.
* dGMP => Deoxyguanosine. dGMP + H2O <=> Deoxyguanosine + Orthophosphate (R01968, EC 3.1.3.5). Catalysed by 5'/3'-nucleotidase: surE.
* Deoxyguanosine <=> Guanine. Deoxyguanosine + Orthophosphate <=> Guanine + 2-Deoxy-D-ribose 1-phosphate (R01969, EC 2.4.2.1). Catalysed by purine-nucleoside phosphorylase: HYG86_16160, HYG86_16165; purine-nucleoside phosphorylase: deoD.
* Guanine => GMP. GMP + Diphosphate <=> Guanine + 5-Phospho-alpha-D-ribose 1-diphosphate (R01229, EC 2.4.2.22, 2.4.2.8). Catalysed by hypoxanthine phosphoribosyltransferase: hpt; xanthine phosphoribosyltransferase: HYG86_02925.
* dGMP <=> dGDP. ATP + dGMP <=> ADP + dGDP (R02090, EC 2.7.4.8). Catalysed by guanylate kinase: gmk.
* Cytosine => Uracil. Cytosine + H2O <=> Uracil + Ammonia (R00974, EC 3.5.4.1). Catalysed by cytosine/creatinine deaminase: codA (HYG86_07095).
* Uracil => UMP. UMP + Diphosphate <=> Uracil + 5-Phospho-alpha-D-ribose 1-diphosphate (R00966, EC 2.4.2.9). Catalysed by uracil phosphoribosyltransferase: upp (HYG86_10505); pyrimidine operon attenuation protein / uracil phosphoribosyltransferase: pyrR (HYG86_01760).
* UMP => Uridine. UMP + H2O <=> Uridine + Orthophosphate (R00963, EC 3.1.3.5). Catalysed by 5'/3'-nucleotidase: surE.
* Uridine => UMP. ATP + Uridine <=> ADP + UMP (R00964, EC 2.7.1.48). Catalysed by uridine kinase: udk (HYG86_15585).
* Uridine => UMP. GTP + Uridine <=> GDP + UMP (R00968, EC 2.7.1.48). Catalysed by uridine kinase: udk.
* Uridine <=> Uracil. Uridine + Orthophosphate <=> Uracil + alpha-D-Ribose 1-phosphate (R01876, EC 2.4.2.2). Catalysed by pyrimidine-nucleoside phosphorylase: HYG86_16170.
* CMP => Cytidine. CMP + H2O <=> Cytidine + Orthophosphate (R00511, EC 3.1.3.5). Catalysed by 5'/3'-nucleotidase: surE.
* Cytidine => CMP. ATP + Cytidine <=> ADP + CMP (R00513, EC 2.7.1.48). Catalysed by uridine kinase: udk.
* CMP <=> CDP. ATP + CMP <=> ADP + CDP (R00512, EC 2.7.4.25). Catalysed by CMP/dCMP kinase: HYG86_01525.
* Cytidine => CMP. GTP + Cytidine <=> GDP + CMP (R00517, EC 2.7.1.48). Catalysed by uridine kinase: udk.
* Cytidine => Uridine. Cytidine + H2O <=> Uridine + Ammonia (R01878, EC 3.5.4.5). Catalysed by cytidine deaminase: HYG86_01595, HYG86_12365.
* Cytidine <=> Cytosine. Cytidine + Orthophosphate <=> Cytosine + alpha-D-Ribose 1-phosphate (R02296, EC 2.4.2.2). Catalysed by pyrimidine-nucleoside phosphorylase: HYG86_16170.
* dCMP => dUMP. dCMP + H2O <=> dUMP + Ammonia (R01663, EC 3.5.4.12). Catalysed by dCMP deaminase: HYG86_10510.
* dUMP => dUDP. ATP + dUMP <=> ADP + dUDP (R02098, EC 2.7.4.9). Catalysed by dTMP kinase: tmk.
* dUMP => Deoxyuridine. dUMP + H2O <=> Deoxyuridine + Orthophosphate (R02102, EC 3.1.3.5). Catalysed by 5'/3'-nucleotidase: surE.
* Deoxyuridine => dUMP. ATP + Deoxyuridine <=> ADP + dUMP (R02099, EC 2.7.1.21). Catalysed by thymidine kinase: HYG86_10380.
* dCMP => Deoxycytidine. dCMP + H2O <=> Deoxycytidine + Orthophosphate (R01664, EC 3.1.3.5). Catalysed by 5'/3'-nucleotidase: surE.
* dCMP <=> dCDP. ATP + dCMP <=> ADP + dCDP (R01665, EC 2.7.4.25). Catalysed by CMP/dCMP kinase: HYG86_01525.
* Deoxycytidine => Deoxyuridine. Deoxycytidine + H2O <=> Deoxyuridine + Ammonia (R02485, EC 3.5.4.5). Catalysed by cytidine deaminase: HYG86_01595, HYG86_12365.
* dTMP => Thymidine. dTMP + H2O <=> Thymidine + Orthophosphate (R01569, EC 3.1.3.5). Catalysed by 5'/3'-nucleotidase: surE.
* Thymidine => dTMP. ATP + Thymidine <=> ADP + dTMP (R01567, EC 2.7.1.21). Catalysed by thymidine kinase: HYG86_10380.
* Thymidine <=> Thymine. Thymidine + Orthophosphate <=> Thymine + 2-Deoxy-D-ribose 1-phosphate (R01570, EC 2.4.2.2). Catalysed by pyrimidine-nucleoside phosphorylase: HYG86_16170.
* dTTP => dTMP. dTTP + H2O <=> dTMP + Diphosphate (R11323, EC 3.6.1.-). Catalysed by nucleoside triphosphate pyrophosphatase: maf (HYG86_01920).
* Adenosine <=> Adenine. Adenosine + Orthophosphate <=> Adenine + alpha-D-Ribose 1-phosphate (R01561, EC 2.4.2.1). Catalysed by purine-nucleoside phosphorylase: HYG86_16160, HYG86_16165; purine-nucleoside phosphorylase: deoD; purine-nucleoside/S-methyl-5'-thioadenosine phosphorylase / adenosine deaminase: HYG86_10690.
* Xanthine => Xanthosine 5'-phosphate. Xanthosine 5'-phosphate + Diphosphate <=> Xanthine + 5-Phospho-alpha-D-ribose 1-diphosphate (R02142, EC 2.4.2.22, 2.4.2.8). Catalysed by hypoxanthine phosphoribosyltransferase: hpt; xanthine phosphoribosyltransferase: HYG86_02925.
* Xanthosine 5'-phosphate => Xanthosine. Xanthosine 5'-phosphate + H2O <=> Xanthosine + Orthophosphate (R02719, EC 3.1.3.5). Catalysed by 5'/3'-nucleotidase: surE.
* Xanthosine <=> Xanthine. Xanthosine + Orthophosphate <=> Xanthine + alpha-D-Ribose 1-phosphate (R02297, EC 2.4.2.1). Catalysed by purine-nucleoside phosphorylase: HYG86_16160, HYG86_16165; purine-nucleoside phosphorylase: deoD.
* ATP => ADP. ATP + H2O <=> ADP + Orthophosphate (R00086, EC 3.6.1.15). Catalysed by nucleoside-triphosphatase: HYG86_14470.
* ATP => dATP. ATP + Formate <=> dATP + CO2 + H2O (R11634, EC 1.1.98.6). Catalysed by ribonucleoside-triphosphate reductase (formate): nrdD (HYG86_09520).
* GTP => dGTP. GTP + Formate <=> dGTP + CO2 + H2O (R11633, EC 1.1.98.6). Catalysed by ribonucleoside-triphosphate reductase (formate): nrdD.
* UTP => UMP. UTP + H2O <=> UMP + Diphosphate (R00662, EC 3.6.1.-). Catalysed by nucleoside triphosphate pyrophosphatase: maf.
* UTP => dUTP. UTP + Formate <=> dUTP + CO2 + H2O (R11635, EC 1.1.98.6). Catalysed by ribonucleoside-triphosphate reductase (formate): nrdD.
* CTP => CMP. CTP + H2O <=> CMP + Diphosphate (R00515, EC 3.6.1.-). Catalysed by nucleoside triphosphate pyrophosphatase: maf.
* CTP => dCTP. CTP + Formate <=> dCTP + CO2 + H2O (R11636, EC 1.1.98.6). Catalysed by ribonucleoside-triphosphate reductase (formate): nrdD.
* XTP => Xanthosine 5'-phosphate. XTP + H2O <=> Xanthosine 5'-phosphate + Diphosphate (R02720, EC 3.6.1.66). Catalysed by XTP/dITP diphosphohydrolase: rdgB (HYG86_02335).
* dIDP <=> dITP. ATP + dIDP <=> ADP + dITP (R03530, EC 2.7.4.6). Catalysed by nucleoside-diphosphate kinase: ndk.
* dITP => 2'-Deoxyinosine 5'-phosphate. dITP + H2O <=> 2'-Deoxyinosine 5'-phosphate + Diphosphate (R03531, EC 3.6.1.66). Catalysed by XTP/dITP diphosphohydrolase: rdgB.
* 2'-Deoxyinosine 5'-phosphate => Deoxyinosine. 2'-Deoxyinosine 5'-phosphate + H2O <=> Deoxyinosine + Orthophosphate (R12958, EC 3.1.3.5). Catalysed by 5'/3'-nucleotidase: surE.
* Deoxyinosine <=> Hypoxanthine. Deoxyinosine + Orthophosphate <=> Hypoxanthine + 2-Deoxy-D-ribose 1-phosphate (R02748, EC 2.4.2.1). Catalysed by purine-nucleoside phosphorylase: HYG86_16160, HYG86_16165; purine-nucleoside phosphorylase: deoD.
* IDP <=> ITP. ATP + IDP <=> ADP + ITP (R00722, EC 2.7.4.6). Catalysed by nucleoside-diphosphate kinase: ndk.
* dAMP <=> dADP. ATP + dAMP <=> ADP + dADP (R01547, EC 2.7.4.3). Catalysed by adenylate kinase: HYG86_08200.
* dAMP => Deoxyadenosine. dAMP + H2O <=> Deoxyadenosine + Orthophosphate (R02088, EC 3.1.3.5). Catalysed by 5'/3'-nucleotidase: surE.
* Deoxyadenosine <=> Adenine. Deoxyadenosine + Orthophosphate <=> Adenine + 2-Deoxy-D-ribose 1-phosphate (R02557, EC 2.4.2.1). Catalysed by purine-nucleoside phosphorylase: HYG86_16160, HYG86_16165; purine-nucleoside phosphorylase: deoD.

Name of this pathway: Nucleotide metabolism - Alkalicella caledoniensis
KEGG pathway acae01232
Class: Pathway map

## Modules complete in this genome
* Adenine ribonucleotide biosynthesis, IMP => ADP,ATP (M00049)
* Guanine ribonucleotide biosynthesis, IMP => GDP,GTP (M00050)
* Pyrimidine ribonucleotide biosynthesis, UMP => UDP/UTP,CDP/CTP (M00052)
